Plant polysaccharide degradation in Bacillus cereus AH187 F4810 72
Subsystem of AGORA2 Bacillus cereus AH187 F4810 72, a genome-scale metabolic model of Bacillus cereus AH187 F4810 72, version 2.01. It holds 4 reactions and 1 gene.

reaction | equation | compartment | EC | gene rule | PMID
KESTOASEe: Beta-2-1 fructan degradation, extracellular | 2 H2O + Kestose (2 fru, 1 glc inulin-type fructo-oligosaccharide) => 2 D-Fructose + D-glucose | extracellular space | 3.2.1.65 | - | -
KESTOPTASEe: Beta-2-1 fructan degradation, extracellular | 4 H2O + Kestopentaose (4 fru, 1 glc inulin-type fructo-oligosaccharide) => 4 D-Fructose + D-glucose | extracellular space | 3.2.1.65 | - | -
KESTOTTRASEe: Beta-2-1 fructan degradation, extracellular | 3 H2O + Kestotetraose (3 fru, 1 glc inulin-type fructo-oligosaccharide) => 3 D-Fructose + D-glucose | extracellular space | 3.2.1.65 | - | -
SUCR: sucrose hydrolyzing enzyme | H2O + Sucrose => D-Fructose + D-glucose | cytosol | 3.2.1.26 | 6666666.58844.peg.4304 | -